One subsystem of 1262898.0 (lanl/friendlyNets), a genome-scale metabolic model of Faecalibacterium sp. CAG:82: 24 reactions and 15 genes.
The model file names no subsystems; reactions are grouped by the subsystem or pathway that their identifiers have in BiGG, VMH, KEGG or MetaCyc, so a group may be only a fragment of its pathway.

1. (3R)-3-Hydroxybutanoyl-[acyl-carrier-protein] hydro-lyase, EC 2.3.1.85, 2.3.1.86, 4.2.1.58
   (R)-3-Hydroxyoctanoyl-[acyl-carrier protein] <=> (2E)-Octenoyl-[acp] + H2O  (cytosol)
   Genes: CDC30018.1

2. (3R)-3-Hydroxybutanoyl-[acyl-carrier-protein] hydro-lyase, EC 4.2.1.58
   (R)-3-Hydroxybutanoyl-[acyl-carrier protein] <=> But-2-enoyl-[acyl-carrier protein] + H2O  (cytosol)
   Genes: CDC30018.1

3. (3R)-3-Hydroxypalmitoyl-[acyl-carrier-protein] hydro-lyase, EC 2.3.1.85, 2.3.1.86, 4.2.1.59
   HMA <=> (2E)-Tetradecenoyl-[acp] + H2O  (cytosol)
   Genes: CDC30018.1

4. (3R)-3-Hydroxypalmitoyl-[acyl-carrier-protein]:NADP+ oxidoreductase, EC 1.1.1.100, 2.3.1.85, 2.3.1.86
   R-3-hydroxypalmitoyl-acyl-carrierprotein- + NADP <=> 3-oxohexadecanoyl-acp + NADPH  (cytosol)
   Genes: CDC30022.1

5. (3R)-3-Hydroxydodecanoyl-[acyl-carrier-protein]:NADP+ oxidoreductase, EC 1.1.1.100, 2.3.1.85, 2.3.1.86
   D-3-Hydroxydodecanoyl-[acp] + NADP <=> NADPH + 3-oxododecanoyl-acp  (cytosol)
   Genes: CDC30022.1

6. (3R)-3-Hydroxydecanoyl-[acyl-carrier-protein]:NADP+ oxidoreductase, EC 1.1.1.100, 2.3.1.85, 2.3.1.86
   (R)-3-Hydroxydecanoyl-[acyl-carrier protein] + NADP <=> 3-oxodecanoyl-acp + NADPH + H+  (cytosol)
   Genes: CDC30022.1

7. (3R)-3-Hydroxyhexanoyl-[acyl-carrier-protein]:NADP+ oxidoreductase, EC 1.1.1.100, 2.3.1.85, 2.3.1.86
   D-3-Hydroxyhexanoyl-[acp] + NADP <=> NADPH + 3-Oxohexanoyl-[acp]  (cytosol)
   Genes: CDC30022.1

8. (3R)-3-Hydroxybutanoyl-[acyl-carrier-protein] hydro-lyase, EC 2.3.1.85, 2.3.1.86, 4.2.1.58
   D-3-Hydroxyhexanoyl-[acp] <=> (2E)-Hexenoyl-[acp] + H2O  (cytosol)
   Genes: CDC30018.1

9. (3R)-3-Hydroxybutanoyl-[acyl-carrier protein]:NADP+ oxidoreductase, EC 1.1.1.100, 2.3.1.85, 2.3.1.86
   NADP + (R)-3-Hydroxybutanoyl-[acyl-carrier protein] <=> NADPH + Acetoacetyl-ACP  (cytosol)
   Genes: CDC30022.1

10. Palmitate:CoA ligase (AMP-forming), EC 6.2.1.3
   ATP + CoA + Palmitate => Palmitoyl-CoA + PPi + AMP + H+  (cytosol)
   Genes: CDC28154.1 or CDC28153.1 or CDC30677.1

11. (3R)-3-Hydroxytetradecanoyl-[acyl-carrier-protein]:NADP+ oxidoreductase, EC 1.1.1.100, 2.3.1.85, 2.3.1.86
   NADP + HMA <=> NADPH + 3-oxotetradecanoyl-acp  (cytosol)
   Genes: CDC30022.1

12. (3R)-3-Hydroxybutanoyl-[acyl-carrier-protein] hydro-lyase, EC 2.3.1.85, 2.3.1.86, 4.2.1.58
   D-3-Hydroxydodecanoyl-[acp] <=> (2E)-Dodecenoyl-[acp] + H2O  (cytosol)
   Genes: CDC30018.1

13. Acetyl-CoA:carbon-dioxide ligase (ADP-forming), EC 6.4.1.2
   ATP + Acetyl-CoA + H2CO3 => ADP + Phosphate + H+ + Malonyl-CoA  (cytosol)
   Genes: CDC27981.1 or CDC30033.1 or CDC27980.1 or CDC27981.1 or CDC30031.1

14. Malonyl-CoA:[acyl-carrier-protein] S-malonyltransferase, EC 2.3.1.39, 2.3.1.85, 2.3.1.86
   H+ + Malonyl-CoA + ACP <=> CoA + Malonyl-acyl-carrierprotein-  (cytosol)
   Genes: CDC30024.1 or CDC28152.1 or CDC30035.1 or CDC29231.1

15. butyryl-[acyl-carrier protein]:malonyl-[acyl-carrier-protein] C-acyltransferase (decarboxylating), EC 2.3.1.179, 2.3.1.180, 2.3.1.41
   Butyryl-ACP + Malonyl-acyl-carrierprotein- => 3-Oxohexanoyl-[acp] + CO2 + ACP  (cytosol)
   Genes: CDC30020.1

16. acetyl-CoA:[acyl-carrier-protein] S-acetyltransferase, EC 2.3.1.179, 2.3.1.180, 2.3.1.38
   Acetyl-CoA + ACP <=> CoA + Acetyl-ACP  (cytosol)
   Genes: CDC28152.1 or CDC30035.1 or CDC29231.1

17. Acyl-[acyl-carrier-protein]:malonyl-[acyl-carrier-protein] C-acyltransferase (decarboxylating), EC 2.3.1.179, 2.3.1.180, 2.3.1.41
   Acetyl-ACP + Malonyl-acyl-carrierprotein- => CO2 + Acetoacetyl-ACP + ACP  (cytosol)
   Genes: CDC30020.1

18. hexanoyl-[acyl-carrier protein]:malonyl-[acyl-carrier-protein] C-acyltransferase (decarboxylating), EC 2.3.1.179, 2.3.1.180, 2.3.1.41
   Hexanoyl-ACP + H+ + Malonyl-acyl-carrierprotein- => 3-oxooctanoyl-acp + CO2 + ACP  (cytosol)
   Genes: CDC30020.1

19. (3R)-3-Hydroxyoctanoyl-[acyl-carrier-protein]:NADP+ oxidoreductase, EC 1.1.1.100, 2.3.1.85, 2.3.1.86
   NADP + (R)-3-Hydroxyoctanoyl-[acyl-carrier protein] <=> NADPH + H+ + 3-oxooctanoyl-acp  (cytosol)
   Genes: CDC30022.1

20. FabH, EC 2.3.1.180
   Acetyl-CoA + Malonyl-acyl-carrierprotein- => Acetoacetyl-ACP + CoA + CO2  (cytosol)
   Genes: CDC30029.1

21. Decanoyl-[acyl-carrier protein]:malonyl-[acyl-carrier-protein] C-acyltransferase (decarboxylating), EC 2.3.1.179, 2.3.1.180, 2.3.1.41
   Decanoyl-ACP + Malonyl-acyl-carrierprotein- => 3-oxododecanoyl-acp + CO2 + ACP  (cytosol)
   Genes: CDC30020.1

22. dodecanoyl-[acyl-carrier-protein]:malonyl-[acyl-carrier-protein] C-acyltransferase (decarboxylating), EC 2.3.1.179, 2.3.1.180, 2.3.1.41
   Dodecanoyl-ACP + Malonyl-acyl-carrierprotein- => 3-oxotetradecanoyl-acp + CO2 + ACP  (cytosol)
   Genes: CDC30020.1

23. Tetradecanoyl-[acyl-carrier protein]:malonyl-[acyl-carrier-protein] C-acyltransferase (decarboxylating), EC 2.3.1.179, 2.3.1.180, 2.3.1.41
   Myristoyl-ACP + Malonyl-acyl-carrierprotein- => CO2 + 3-oxohexadecanoyl-acp + ACP  (cytosol)
   Genes: CDC30020.1

24. Octanoyl-[acyl-carrier protein]:malonyl-[acyl-carrier-protein] C-acyltransferase (decarboxylating), EC 2.3.1.179, 2.3.1.180, 2.3.1.41
   Octanoyl-ACP + Malonyl-acyl-carrierprotein- => CO2 + 3-oxodecanoyl-acp + ACP  (cytosol)
   Genes: CDC30020.1

Subsystem: Fatty acid biosynthesis